PlantCoreMetabolism v2.0.0 (cropsinsilico/tissue-specific-FBA-models): argininebiosynthesisIV
Organism: an organism or community that the file does not name
4 reactions.

1. ORNITHINE-GLU-AMINOTRANSFERASE-RXN:Ornithine--oxo-acid aminotransferase, EC 2.6.1.13
   L-ORNITHINE + 2-KETOGLUTARATE <-> L-Glutamate + L GLUTAMATE GAMMA SEMIALDEHYDE  (mitochondrion)

2. ORNCARBAMTRANSFER-RXN:Ornithine carbamoyltransferase, EC 2.1.3.3
   L-ORNITHINE + CARBAMOYL-P <-> H+ + L-CITRULLINE + Pi  (plastid)

3. ARGSUCCINSYN-RXN:argininosuccinate synthetase, EC 6.3.4.5
   0.9 ATP + 0.1 aATP + L-ASPARTATE + L-CITRULLINE -> 1.55 H+ + AMP + 0.45 bPPI + L-ARGININO-SUCCINATE + 0.55 PPi  (plastid)

4. ARGSUCCINLYA-RXN:Argininosuccinate lyase, EC 4.3.2.1
   L-ARGININO-SUCCINATE -> 0.07 ARG + 0.93 L-Arginine + Fumarate + 0.07 H+  (plastid)